One subsystem of SRR9206367.asm1 (Gibbons-Lab/2021_microbiome_course_data), a genome-scale metabolic model of an organism or community that the file does not name: 4 reactions and 3 genes.
The model file names no subsystems; reactions are grouped by the subsystem or pathway that their identifiers have in BiGG, VMH, KEGG or MetaCyc, so a group may be only a fragment of its pathway.

- H2O + Se-Adenosylselenohomocysteine → Adenosine + Selenohomocysteine in the cytosol. Se-Adenosylselenohomocysteine hydrolase (EC 3.3.1.1), encoded by k141_25_76. MetaNetX MNXR104302.
- H2O + Se-Adenosylselenohomocysteine ⇌ Adenosine + Selenohomocysteine in the cytosol. Se-Adenosylselenohomocysteine hydrolase (EC 3.3.1.1), encoded by k141_25_76. MetaNetX MNXR104302.
- O-Acetyl-L-serine + Selenide → Acetate + Selenocysteine in the cytosol. O3-Acetyl-L-serine acetate-lyase (adding hydrogen sulfide), cytosol (EC 2.5.1.47), encoded by k141_1_100. KEGG R03601; MetaNetX MNXR95414.
- NADPH + Selenocysteine → L-Alanine + NADP+ + Selenide in the cytosol. Selenocysteine lyase (nadph), encoded by k141_45_8. MetaNetX MNXR104313.

Subsystem: Selenoamino acid metabolism